# De Novo Triacylglycerol Biosynthesis TG(a-25:0/18:0/i-14:0) (SMP0107083, PW108124)

Organism: Rattus norvegicus
Category: Metabolic

## Summary
A triglyceride (TG, triacylglycerol, TAG, or triacylglyceride) is an ester derived from glycerol and three fatty acids. Triglycerides are the main constituents of body fat in humans and other animals, as well as vegetable fat. They are also present in the blood to enable the bidirectional transference of adipose fat and blood glucose from the liver, and are a major component of human skin oils (Wikipedia). De novo biosynthesis of triglycerides is also known as the phosphatidic acid pathway, and it is mainly associated with the liver and adipose tissue. All membrane-localized enzymes are coloured dark green in the image. First, dihydroxyacetone phosphate (or glycerone phosphate) from glycolysis is used by the cytosolic enzyme glycerol-3-phosphate dehydrogenase [NAD(+)] to synthesize sn-glycerol 3-phosphate. Second, the mitochondrial outer membrane enzyme glycerol-3-phosphate acyltransferase esterifies an acyl-group to the sn-1 position of sn-glycerol 3-phosphate to form 1-acyl-sn-glycerol 3-phosphate (lysophosphatidic acid or LPA). The next three steps are localized to the endoplasmic reticulum membrane. The enzyme 1-acyl-sn-glycerol-3-phosphate acyltransferase converts LPA into phosphatidic acid (1,2-diacyl-sn-glycerol 3-phosphate) by esterifying an acyl-group to the sn-2 position of the glycerol backbone. Next, magnesium-dependent phosphatidate phosphatase catalyzes the conversion of phosphatidic acid into diacylglycerol. Last, the enzyme diacylglycerol O-acyltransferase synthesizes triacylglycerol from diacylglycerol and a fatty acyl-CoA.

## Proteins
Glycerol-3-phosphate dehydrogenase [NAD(+)] (Gpd1l, D3ZAP9); Glycerol-3-phosphate acyltransferase 2, mitochondrial (Gpat2, D3ZI76); 1-acylglycerol-3-phosphate O-acyltransferase 1; Lipin 2; Diacylglycerol O-acyltransferase 1 (Dgat1, Q9ERM3)

## Metabolites
Anteisopentacosanoyl-CoA; Coenzyme A; DG(a-25:0/18:0/0:0); Dihydroxyacetone phosphate; Glycerol 3-phosphate; Hydrogen Ion; Isotetradecanoyl-CoA; LPA(a-25:0/0:0); NAD; NADH; PA(a-25:0/18:0); Phosphate; Stearoyl-CoA; TG(a-25:0/18:0/i-14:0); Water

## Reactions
1. NADH + Dihydroxyacetone phosphate + Hydrogen Ion => NAD + Glycerol 3-phosphate; enzyme: Glycerol-3-phosphate dehydrogenase [NAD(+)], cytoplasmic (Gpd1l)
2. Anteisopentacosanoyl-CoA + Glycerol 3-phosphate => Coenzyme A + LPA(a-25:0/0:0); enzyme: Glycerol-3-phosphate acyltransferase 2, mitochondrial (Gpat2)
3. Transport: LPA(a-25:0/0:0) [Mitochondrial Outer Membrane] => LPA(a-25:0/0:0) [Endoplasmic Reticulum Membrane]
4. LPA(a-25:0/0:0) + Stearoyl-CoA => Coenzyme A + PA(a-25:0/18:0); enzyme: 1-acylglycerol-3-phosphate O-acyltransferase 1
5. Water + PA(a-25:0/18:0) => DG(a-25:0/18:0/0:0) + Phosphate; enzyme: Lipin 2
6. DG(a-25:0/18:0/0:0) + Isotetradecanoyl-CoA => Coenzyme A + TG(a-25:0/18:0/i-14:0); enzyme: Diacylglycerol O-acyltransferase (Dgat1)

## Linked pathways
Glycolysis via Dihydroxyacetone phosphate